Pyruvate metabolism in Limosilactobacillus reuteri
Subsystem of Lreu_ca_0531 (Lactobacillus_reuteri_MM41A_GEM), a genome-scale metabolic model of Limosilactobacillus reuteri. It holds 9 reactions and 10 genes.
The model file names no subsystems; reactions are grouped by the subsystem or pathway that their identifiers have in BiGG, VMH, KEGG or MetaCyc, so a group may be only a fragment of its pathway.

1. Acetate kinase (ACKr), EC 2.7.2.1, 2.7.2.15
   Acetate + ATP <=> Acetyl phosphate + ADP  (cytosol)
   Genes: G_MBLCLPDI_00611 or G_MBLCLPDI_01889

2. Phosphotransacetylase (PTAr), EC 2.3.1.8
   Acetyl-CoA + Phosphate <=> Acetyl phosphate + CoA  (cytosol)
   Genes: G_MBLCLPDI_00439

3. Aldose reductase (acetol) (ALR3)
   Acetol + H+ + NADPH => (S)-Propane-1,2-diol + NADP+  (cytosol)
   Genes: G_MBLCLPDI_01890

4. D-Lactaldehyde NAD+ oxidoreductase (glutathione-formylating) (LALDO)
   Reduced glutathione + D-Lactaldehyde + NAD+ <=> H+ + (R)-S-Lactoylglutathione + NADH  (cytosol)

5. D-lactate dehydrogenase (LDH_D), EC 1.1.1.28
   D-Lactate + NAD+ <=> H+ + NADH + Pyruvate  (cytosol)
   Genes: G_MBLCLPDI_00047 or G_MBLCLPDI_01848

6. Sodium transport out via ABC system (NAabcO), EC 3.6.3.15, 3.6.3.7
   ATP [cytosol] + H2O [cytosol] + Sodium [cytosol] => ADP [cytosol] + H+ [cytosol] + Sodium [extracellular space] + Phosphate [cytosol]
   Genes: G_MBLCLPDI_01397

7. Acetaldehyde dehydrogenase (acetylating) (ACALD), EC 1.2.1.10
   Acetaldehyde + CoA + NAD+ <=> Acetyl-CoA + H+ + NADH  (cytosol)
   Genes: G_MBLCLPDI_00350

8. Alcohol dehydrogenase  reverse rxn  acetaldehyde   ethanol (ALCD2ir), EC 1.1.1.1, 1.1.1.71
   Acetaldehyde + H+ + NADH => Ethanol + NAD+  (cytosol)
   Genes: G_MBLCLPDI_01648 or G_MBLCLPDI_01693

9. Alcohol dehydrogenase (ethanol) (ALCD2x), EC 1.1.1.1, 1.1.1.71
   Ethanol + NAD+ <=> Acetaldehyde + H+ + NADH  (cytosol)
   Genes: G_MBLCLPDI_01648 or G_MBLCLPDI_01693 or G_MBLCLPDI_01890

Genes: G_MBLCLPDI_00350, G_MBLCLPDI_00611, G_MBLCLPDI_01889, G_MBLCLPDI_01648, G_MBLCLPDI_01693, G_MBLCLPDI_01890, G_MBLCLPDI_00047, G_MBLCLPDI_01848, G_MBLCLPDI_01397, G_MBLCLPDI_00439